Styrene degradation - Streptomyces sp. SirexAA-E
KEGG pathway ssx00643
Organism: Streptomyces sp. SirexAA-E (Prokaryotes > Bacteria > Actinomycetota > Streptomyces)
The steps and any description are KEGG's general ones. This genome's genes are matched to them by orthology.
Only part of this genome's gene assignments is listed here.
Class: Metabolism > Xenobiotics biodegradation and metabolism

Reactions:
- Homogentisate => 4-Maleylacetoacetate. Homogentisate + Oxygen <=> 4-Maleylacetoacetate (R02519, EC 1.13.11.5). Catalysed by homogentisate 1,2-dioxygenase: SACTE_1151, SACTE_6245.
- 4-Fumarylacetoacetate => Fumarate + Acetoacetate. Acetoacetate + Fumarate <=> 4-Fumarylacetoacetate + H2O (R01364, EC 3.7.1.2). Catalysed by fumarylacetoacetase: SACTE_3892, SACTE_6243.
- Acrylic acid => Propenoyl-CoA. Acetyl-CoA + Acrylic acid <=> Acetate + Propenoyl-CoA (R05509, EC 2.8.3.12). Catalysed by glutaconate CoA-transferase, subunit A: SACTE_5355; glutaconate CoA-transferase, subunit B: SACTE_5354.
- Acrylamide => Acrylic acid. Acrylic acid + Ammonia <=> Acrylamide + H2O (R05551, EC 3.5.1.4). Catalysed by amidase: SACTE_0111, SACTE_3343, SACTE_5618.
- 2-Phenylacetamide => Phenylacetic acid. 2-Phenylacetamide + H2O <=> Phenylacetic acid + Ammonia (R02540, EC 3.5.1.4). Catalysed by amidase: SACTE_0111, SACTE_3343, SACTE_5618.
